Lipid Metabolism in an organism or community that the file does not name
Subsystem of SRR9206140.asm1 (Gibbons-Lab/2021_microbiome_course_data), a genome-scale metabolic model of an organism or community that the file does not name. It holds 11 reactions and 7 genes.
The model file names no subsystems; reactions are grouped by the subsystem or pathway that their identifiers have in BiGG, VMH, KEGG or MetaCyc, so a group may be only a fragment of its pathway.

- (S)-3-Methyl-2-oxopentanoate + H+ + Lipoamide -> S-(2-Methylbutanoyl)-dihydrolipoamide + CO2 in the cytosol. 3-Methyl-2-oxopentanoate:lipoamide oxidoreductase(decarboxylating and acceptor-2-methylpropanoylating) (EC 1.2.4.4), encoded by k141_98_28.
- S-(2-Methylbutanoyl)-dihydrolipoamide + CoA <-> 2-Methylbutanoyl-CoA + Dihydrolipoamide in the cytosol. S-2-methylbutanoyl-CoA enzyme N6-dihydrolipoyllysine, encoded by k141_98_27.
- Dihydrolipoamide + Isobutyryl-CoA <-> S-(2-Methylpropanoyl)-dihydrolipoamide + CoA + H+ in the cytosol. 2-methylpropanoyl-CoA enzyme N6-dihydrolipoyllysine, encoded by k141_98_27.
- Dihydroxyacetone phosphate + H2O -> Dihydroxyacetone + Phosphate in the cytosol. Alkaline phosphatase, encoded by k141_82_12.
- 3-Methyl-2-oxobutanoate + Lipoamide -> S-(2-Methylpropanoyl)-dihydrolipoamide + CO2 in the cytosol. BKDA2, encoded by k141_98_28.
- ATP + (R)-Glycerate -> 3-Phospho-D-glycerate + ADP + H+ in the cytosol. Glycerate kinase, encoded by k141_87_56.
- Sn-Glycero-3-phosphocholine + H2O -> Choline + Glycerol 3-phosphate + H+ in the extracellular space. Glycerophosphodiester phosphodiesterase (Glycerophosphocholine), encoded by k141_106_31 or k141_30_22.
- Glycerophosphoglycerol + H2O -> Glycerol 3-phosphate + Glycerol + H+ in the extracellular space. Glycerophosphodiester phosphodiesterase (Glycerophosphoethanolamine), encoded by k141_106_31 or k141_30_22.
- Glycerophosphoserine + H2O -> Glycerol 3-phosphate + H+ + L-Serine in the extracellular space. Glycerophosphodiester phosphodiesterase (Glycerophosphoserine), encoded by k141_106_31 or k141_30_22.
- Glycerophosphoglycerol [extracellular space] + H2O [cytosol] -> Glycerol 3-phosphate [cytosol] + Glycerol [cytosol] + H+ [cytosol]. Glycerophosphodiester phosphodiesterase (Glycerophosphoglycerol), encoded by k141_106_31 or k141_30_22.
- H2O + NAD+ <-> AMP + NMN + 2 H+ in the cytosol. NAD diphosphatase, peroxisomal, encoded by k141_144_2.

Genes: k141_98_28, k141_82_12, k141_98_27, k141_87_56, k141_106_31, k141_30_22, k141_144_2